Cardiolipin Biosynthesis CL(a-13:0/i-12:0/i-18:0/a-21:0) (SMP0045476, PW046382)

Organism: Homo sapiens
Category: Metabolite Pathway / Disease

Summary:
Cardiolipin (CL) is an important component of the inner mitochondrial membrane where it constitutes about 20% of the total lipid composition. It is essential for the optimal function of numerous enzymes that are involved in mitochondrial energy metabolism. (Wikipedia) Cardiolipin biosynthesis occurs mainly in the mitochondria, but there also exists an alternative synthesis route for CDP-diacylglycerol that takes place in the endoplasmic reticulum. This second route may supplement this pathway. All membrane-localized enzymes are coloured dark green in the image. First, dihydroxyacetone phosphate (or glycerone phosphate) from glycolysis is used by the cytosolic enzyme glycerol-3-phosphate dehydrogenase [NAD(+)] to synthesize sn-glycerol 3-phosphate. Second, the mitochondrial outer membrane enzyme glycerol-3-phosphate acyltransferase esterifies an acyl-group to the sn-1 position of sn-glycerol 3-phosphate to form 1-acyl-sn-glycerol 3-phosphate (lysophosphatidic acid or LPA). Third, the enzyme 1-acyl-sn-glycerol-3-phosphate acyltransferase converts LPA into phosphatidic acid (PA or 1,2-diacyl-sn-glycerol 3-phosphate) by esterifying an acyl-group to the sn-2 position of the glycerol backbone. PA is then transferred to the inner mitochondrial membrane to continue cardiolipin synthesis. Fourth, magnesium-dependent phosphatidate cytidylyltransferase catalyzes the conversion of PA into CDP-diacylglycerol. Fifth, CDP-diacylglycerol--glycerol-3-phosphate 3-phosphatidyltransferase synthesizes phosphatidylglycerophosphate (PGP). Sixth, phosphatidylglycerophosphatase and protein-tyrosine phosphatase dephosphorylates PGP to form phosphatidylglycerol (PG). Last, cardiolipin synthase catalyzes the synthesis of cardiolipin by transferring a phosphatidyl group from a second CDP-diacylglycerol to PG. It requires a divalent metal cation cofactor. Newly synthesized cardiolipins undergo remodeling, a process carried out by the enzyme tafazzin. A mutated tafazzin gene disrupts this post-synthetic remodeling and causes Barth syndrome (BTHS), an X-linked human disease (PMID: 16973164). BTHS patients seem to lack acyl specificity and consequently, many potential cardiolipin species can exist (PMID: 16226238).

Reactions and transport:
1. NADH + Dihydroxyacetone phosphate + Hydrogen Ion => NAD + Glycerol 3-phosphate; catalyst: Glycerol-3-phosphate dehydrogenase [NAD(+)], cytoplasmic (GPD1)
2. Anteisotridecanoyl-CoA + Glycerol 3-phosphate => Coenzyme A + LPA(a-13:0/0:0); catalyst: Glycerol-3-phosphate acyltransferase 1, mitochondrial (GPAM)
3. Isododecanoyl-CoA + LPA(a-13:0/0:0) => Coenzyme A + PA(a-13:0/i-12:0); catalyst: 1-acyl-sn-glycerol-3-phosphate acyltransferase epsilon (AGPAT5)
4. PA(a-13:0/i-12:0) + Cytidine triphosphate => CDP-DG(a-13:0/i-12:0) + Pyrophosphate; catalyst: Phosphatidate cytidylyltransferase 2 (CDS2); EC 2.7.7.41
5. CDP-DG(a-13:0/i-12:0) + Glycerol 3-phosphate => Cytidine monophosphate + PGP(a-13:0/i-12:0); catalyst: CDP-diacylglycerol--glycerol-3-phosphate 3-phosphatidyltransferase, mitochondrial (PGS1); EC 2.7.8.5
6. Water + PGP(a-13:0/i-12:0) => PG(a-13:0/i-12:0) + Phosphate; catalyst: Phosphatidylglycerophosphatase and protein-tyrosine phosphatase 1 (PTPMT1)
7. CDP-DG(i-18:0/a-21:0) + PG(a-13:0/i-12:0) => Cytidine monophosphate + CL(a-13:0/i-12:0/i-18:0/a-21:0); catalyst: Cardiolipin synthase (CRLS1)

Linked pathways:
Glycolysis via Dihydroxyacetone phosphate

Proteins:
Phosphatidate cytidylyltransferase 2 (CDS2, O95674); Cardiolipin synthase (CRLS1, Q9UJA2); CDP-diacylglycerol--glycerol-3-phosphate 3-phosphatidyltransferase, mitochondrial (PGS1, Q32NB8); Glycerol-3-phosphate acyltransferase 1, mitochondrial (GPAM, Q9HCL2); Glycerol-3-phosphate dehydrogenase [NAD(+)], cytoplasmic (GPD1, P21695); Phosphatidylglycerophosphatase and protein-tyrosine phosphatase 1 (PTPMT1, Q8WUK0); 1-acyl-sn-glycerol-3-phosphate acyltransferase epsilon (AGPAT5, Q9NUQ2)

Metabolites:
Anteisotridecanoyl-CoA; CDP-DG(a-13:0/i-12:0); CDP-DG(i-18:0/a-21:0); CL(a-13:0/i-12:0/i-18:0/a-21:0); Coenzyme A; Cytidine monophosphate; Cytidine triphosphate; Dihydroxyacetone phosphate; Glycerol 3-phosphate; Hydrogen Ion; Isododecanoyl-CoA; LPA(a-13:0/0:0); NAD; NADH; PA(a-13:0/i-12:0); PG(a-13:0/i-12:0); PGP(a-13:0/i-12:0); Phosphate; Pyrophosphate; Water

References:
PMID 16678169, PMID 21173190, PMID 22409430, PMID 18238778, PMID 16460752, PMID 24549054, PMID 7772607, PMID 14702039, PMID 17974005